D-Glutamine and D-glutamate metabolism in an organism or community that the file does not name
Subsystem of bin29.mdl (vicru93/Community-scale-metabolic-modelling-in-AD), a genome-scale metabolic model of an organism or community that the file does not name. It holds 3 reactions and 6 genes.
The model file names no subsystems; reactions are grouped by the subsystem or pathway that their identifiers have in BiGG, VMH, KEGG or MetaCyc, so a group may be only a fragment of its pathway.

- ATP + L-Alanine + UDP-MurNAc -> ADP + Phosphate + H+ + UDP-N-acetylmuramoyl-L-alanine in the cytosol. UDP-N-acetylmuramate:L-alanine ligase (ADP-forming) (EC 6.3.2.8), encoded by bin29_SPAdes_re-assembly_contigs.fa_assembly.RAST.CDS.1825_mRNA and bin29_SPAdes_re-assembly_contigs.fa_assembly.RAST.CDS.1825. Rhea 23375, 23373; KEGG R03193; MetaNetX MNXR138901, MNXR141024.
- ATP + D-Glutamate + UDP-N-acetylmuramoyl-L-alanine -> ADP + Phosphate + H+ + UDP-N-acetylmuramoyl-L-alanyl-D-glutamate in the cytosol. UDP-N-acetylmuramoyl-L-alanine:D-glutamate ligase(ADP-forming) (EC 6.3.2.9), encoded by bin29_SPAdes_re-assembly_contigs.fa_assembly.RAST.CDS.401_mRNA and bin29_SPAdes_re-assembly_contigs.fa_assembly.RAST.CDS.401. Rhea 16430, 16432; KEGG R02783; MetaNetX MNXR105038, MNXR138900.
- L-Glutamate <-> D-Glutamate in the cytosol. glutamate racemase (EC 5.1.1.3), encoded by bin29_SPAdes_re-assembly_contigs.fa_assembly.RAST.CDS.1375 and bin29_SPAdes_re-assembly_contigs.fa_assembly.RAST.CDS.1375_mRNA. Rhea 12816; KEGG R00260; MetaNetX MNXR100288.